Transport reactions in Homo sapiens (part 4 of 21)
Subsystem of blankName (saracardoso/Metabolic_Models), a genome-scale metabolic model of Homo sapiens. It holds 4034 reactions and 586 genes.

504. MAR05848
   arginine [cytosol] + methionine [extracellular] + Na+ [extracellular] -> arginine [extracellular] + methionine [cytosol] + Na+ [cytosol]
   Genes: SLC7A6
   Evidence: PMID 14770309, 14770310

505. MAR05928
   arginine [extracellular] + tryptophan [cytosol] -> arginine [cytosol] + tryptophan [extracellular]
   Genes: SLC7A9 and SLC7A6 and SLC3A1
   Evidence: PMID 14770309, 14770310

506. MAR05853
   arginine [cytosol] + Na+ [extracellular] + tryptophan [extracellular] -> arginine [extracellular] + Na+ [cytosol] + tryptophan [cytosol]
   Genes: SLC7A6
   Evidence: PMID 14770309, 14770310

507. MAR05929
   arginine [extracellular] + phenylalanine [cytosol] -> arginine [cytosol] + phenylalanine [extracellular]
   Genes: SLC7A9 and SLC7A6 and SLC3A1
   Evidence: PMID 14770309, 14770310

508. MAR05858
   arginine [cytosol] + Na+ [extracellular] + phenylalanine [extracellular] -> arginine [extracellular] + Na+ [cytosol] + phenylalanine [cytosol]
   Genes: SLC7A6
   Evidence: PMID 14770309, 14770310

509. MAR05930
   arginine [extracellular] + tyrosine [cytosol] -> arginine [cytosol] + tyrosine [extracellular]
   Genes: SLC7A9 and SLC7A6 and SLC3A1
   Evidence: PMID 14770309, 14770310

510. MAR05863
   arginine [cytosol] + Na+ [extracellular] + tyrosine [extracellular] -> arginine [extracellular] + Na+ [cytosol] + tyrosine [cytosol]
   Genes: SLC7A6
   Evidence: PMID 14770309, 14770310

511. MAR05931
   arginine [extracellular] + cysteine [cytosol] -> arginine [cytosol] + cysteine [extracellular]
   Genes: SLC7A9 and SLC7A6 and SLC3A1
   Evidence: PMID 14770309, 14770310

512. MAR05868
   arginine [cytosol] + cysteine [extracellular] + Na+ [extracellular] -> arginine [extracellular] + cysteine [cytosol] + Na+ [cytosol]
   Genes: SLC7A6
   Evidence: PMID 14770309, 14770310

513. MAR05932
   arginine [extracellular] + leucine [cytosol] -> arginine [cytosol] + leucine [extracellular]
   Genes: SLC7A9 and SLC7A6 and SLC3A1
   Evidence: PMID 14770309, 14770310

514. MAR05873
   arginine [cytosol] + leucine [extracellular] + Na+ [extracellular] -> arginine [extracellular] + leucine [cytosol] + Na+ [cytosol]
   Genes: SLC7A6 or SLC7A7 or SLC3A2
   Evidence: PMID 14770309, 14770310

515. MAR05933
   arginine [extracellular] + proline [cytosol] -> arginine [cytosol] + proline [extracellular]
   Genes: SLC7A9 and SLC7A6 and SLC3A1
   Evidence: PMID 14770309, 14770310

516. MAR05878
   arginine [cytosol] + Na+ [extracellular] + proline [extracellular] -> arginine [extracellular] + Na+ [cytosol] + proline [cytosol]
   Genes: SLC7A6
   Evidence: PMID 14770309, 14770310

517. MAR05934
   arginine [extracellular] + asparagine [cytosol] -> arginine [cytosol] + asparagine [extracellular]
   Genes: SLC7A9 and SLC7A6 and SLC3A1
   Evidence: PMID 14770309, 14770310

518. MAR05883
   arginine [cytosol] + asparagine [extracellular] + Na+ [extracellular] -> arginine [extracellular] + asparagine [cytosol] + Na+ [cytosol]
   Genes: SLC7A6
   Evidence: PMID 14770309, 14770310

519. MAR05935
   arginine [extracellular] + valine [cytosol] -> arginine [cytosol] + valine [extracellular]
   Genes: SLC7A9 and SLC7A6 and SLC3A1
   Evidence: PMID 14770309, 14770310

520. MAR05888
   arginine [cytosol] + Na+ [extracellular] + valine [extracellular] -> arginine [extracellular] + Na+ [cytosol] + valine [cytosol]
   Genes: SLC7A6
   Evidence: PMID 14770309, 14770310

521. MAR05936
   arginine [extracellular] + threonine [cytosol] -> arginine [cytosol] + threonine [extracellular]
   Genes: SLC7A9 and SLC7A6 and SLC3A1
   Evidence: PMID 14770309, 14770310

522. MAR05893
   arginine [cytosol] + Na+ [extracellular] + threonine [extracellular] -> arginine [extracellular] + Na+ [cytosol] + threonine [cytosol]
   Genes: SLC7A6
   Evidence: PMID 14770309, 14770310

523. MAR05937
   arginine [extracellular] + homoserine [cytosol] -> arginine [cytosol] + homoserine [extracellular]
   Genes: SLC7A9 and SLC7A6 and SLC3A1
   Evidence: PMID 14770309, 14770310

524. MAR05898
   arginine [cytosol] + homoserine [extracellular] + Na+ [extracellular] -> arginine [extracellular] + homoserine [cytosol] + Na+ [cytosol]
   Genes: SLC7A6
   Evidence: PMID 14770309, 14770310

525. MAR05938
   arginine [extracellular] + isoleucine [cytosol] -> arginine [cytosol] + isoleucine [extracellular]
   Genes: SLC7A9 and SLC7A6 and SLC3A1
   Evidence: PMID 14770309, 14770310

526. MAR05903
   arginine [cytosol] + isoleucine [extracellular] + Na+ [extracellular] -> arginine [extracellular] + isoleucine [cytosol] + Na+ [cytosol]
   Genes: SLC7A6
   Evidence: PMID 14770309, 14770310

527. MAR08629
   arginine [extracellular] + Na+ [extracellular] -> arginine [cytosol] + Na+ [cytosol]
   Genes: SLC6A14 Closed in the default model.

528. MAR06299
   arginine [cytosol] + lysine [mitochondria] + H+ [inner mitochondria] -> arginine [mitochondria] + H+ [mitochondria] + lysine [cytosol]
   Genes: SLC25A2
   Evidence: PMID 14598172 Closed in the default model.

529. MAR06300
   arginine [mitochondria] + lysine [cytosol] + H+ [inner mitochondria] -> arginine [cytosol] + H+ [mitochondria] + lysine [mitochondria]
   Genes: SLC25A2
   Evidence: PMID 14598172 Closed in the default model.

530. MAR06308
   arginine [cytosol] + ornithine [mitochondria] + H+ [inner mitochondria] -> arginine [mitochondria] + H+ [mitochondria] + ornithine [cytosol]
   Genes: SLC25A15 or SLC25A2
   Evidence: PMID 14598172 Closed in the default model.

531. MAR06307
   arginine [mitochondria] + ornithine [cytosol] + H+ [inner mitochondria] -> arginine [cytosol] + H+ [mitochondria] + ornithine [mitochondria]
   Genes: SLC25A15 or SLC25A2
   Evidence: PMID 14598172 Closed in the default model.

532. MAR06310
   arginine [cytosol] + histidine [mitochondria] + H+ [inner mitochondria] -> arginine [mitochondria] + H+ [mitochondria] + histidine [cytosol]
   Genes: SLC25A2
   Evidence: PMID 14598172 Closed in the default model.

533. MAR06309
   arginine [mitochondria] + H+ [cytosol] + histidine [cytosol] -> arginine [cytosol] + H+ [mitochondria] + histidine [mitochondria]
   Genes: SLC25A2
   Evidence: PMID 14598172 Closed in the default model.

534. MAR06312
   arginine [cytosol] + citrulline [mitochondria] + H+ [inner mitochondria] -> arginine [mitochondria] + citrulline [cytosol] + H+ [mitochondria]
   Genes: SLC25A2
   Evidence: PMID 14598172 Closed in the default model.

535. MAR06311
   arginine [mitochondria] + citrulline [cytosol] + H+ [cytosol] -> arginine [cytosol] + citrulline [mitochondria] + H+ [mitochondria]
   Genes: SLC25A2
   Evidence: PMID 14598172 Closed in the default model.

536. MAR06323
   arginine [cytosol] + H+ [inner mitochondria] -> arginine [mitochondria] + H+ [mitochondria]
   Genes: SLC25A15 or SLC25A2
   Evidence: PMID 14598172, 18406340 Closed in the default model.

537. MAR06324
   arginine [mitochondria] + H+ [cytosol] -> arginine [cytosol] + H+ [mitochondria]
   Genes: SLC25A15 or SLC25A2
   Evidence: PMID 14598172, 8132483 Closed in the default model.

538. Arginine Mitochondrial Transport via Ornithine Carrier, EC 4.3.2.1
   arginine [cytosol] + H+ [mitochondria] <-> arginine [mitochondria] + H+ [cytosol]
   Genes: SLC25A15 or SLC25A2
   Evidence: PMID 14598172

539. Transport of Glutamine by Y+Lat1 Or Y+Lat2 with Symporter of H
   arginine [cytosol] + glutamine [extracellular] + H+ [extracellular] -> arginine [extracellular] + glutamine [cytosol] + H+ [cytosol]
   Genes: (SLC7A6 and SLC3A2) or (SLC7A7 and SLC3A2)
   Evidence: PMID 11546643, 18195088

540. MAR09592
   arginine [extracellular] + chloride [extracellular] + 2 Na+ [extracellular] -> arginine [cytosol] + chloride [cytosol] + 2 Na+ [cytosol]
   Genes: SLC6A9 or SLC6A14 Closed in the default model.

541. Transport of L-Histidine by Y+Lat1 Or Y+Lat2 Transporters
   arginine [cytosol] + histidine [extracellular] + Na+ [extracellular] -> arginine [extracellular] + histidine [cytosol] + Na+ [cytosol]
   Genes: (SLC7A6 and SLC3A2) or (SLC7A7 and SLC3A2)
   Evidence: PMID 11546643, 18195088

542. Arginine Transport by B0At3
   arginine [extracellular] + chloride [extracellular] + Na+ [extracellular] -> arginine [cytosol] + chloride [cytosol] + Na+ [cytosol]
   Genes: CLTRN and SLC6A18 Closed in the default model.

543. Transport of Histidine by Y+Lat1 Or Y+Lat2 with Symporter of H
   arginine [cytosol] + H+ [extracellular] + histidine [extracellular] -> arginine [extracellular] + H+ [cytosol] + histidine [cytosol]
   Genes: (SLC7A6 and SLC3A2) or (SLC7A7 and SLC3A2)
   Evidence: PMID 11546643, 18195088

544. Putrescine Export via Putrescine/Arginine Exchanger, EC 3.6.3.44
   arginine [extracellular] + putrescine [cytosol] -> arginine [cytosol] + putrescine [extracellular]
   Genes: SLC7A7 and SLC3A2

545. Transport of Leucine by Y+Lat1 Or Y+Lat2 with Symporter of H
   arginine [cytosol] + H+ [extracellular] + leucine [extracellular] -> arginine [extracellular] + H+ [cytosol] + leucine [cytosol]
   Genes: (SLC7A6 and SLC3A2) or (SLC7A7 and SLC3A2)
   Evidence: PMID 11546643, 18195088

546. Transport by Y+Lat-2 into Extracellular Space
   arginine [extracellular] + N1-acetylspermidine [cytosol] -> arginine [cytosol] + N1-acetylspermidine [extracellular]
   Genes: SLC7A6 and SLC3A2
   Evidence: PMID 18660501

547. Transport of Methionine by Y+Lat1 Or Y+Lat2 with Symporter of H
   arginine [cytosol] + H+ [extracellular] + methionine [extracellular] -> arginine [extracellular] + H+ [cytosol] + methionine [cytosol]
   Genes: (SLC7A6 and SLC3A2) or (SLC7A7 and SLC3A2)
   Evidence: PMID 11546643, 18195088

548. MAR05073
   methionine [cytosol] -> methionine [extracellular]
   Genes: (SLC7A8 and SLC3A2) or SLC7A2 or SLC7A5 or SLC36A1 or SLC7A1 or SLC43A1 or SLC7A7 or SLC7A3 or SLC43A2
   Evidence: PMID 12930836, 16288981, 911815, 10049700, 10574970, 11389679, 11557028, 11564694, 12824232, 14574404 Closed in the default model.

549. MAR05324
   methionine [extracellular] + Na+ [extracellular] -> methionine [cytosol] + Na+ [cytosol]
   Genes: SLC6A15 or SLC38A1 or SLC38A2 or SLC38A4 or SLC6A19 or SLC22A5 or SLC6A14
   Evidence: PMID 12845534 Closed in the default model.

550. MAR05461
   glycine [cytosol] + methionine [extracellular] <-> glycine [extracellular] + methionine [cytosol]
   Genes: SLC7A5
   Evidence: PMID 14770309, 14770310

551. MAR05076
   glycine [extracellular] -> glycine [cytosol]
   Genes: (SLC7A8 and SLC3A2) or SLC7A2 or SLC7A5 or SLC36A1 or SLC7A10 or SLC7A1 or SLC43A1 or SLC7A7 or SLC6A18 or SLC7A3 or SLC43A2
   Evidence: PMID 12930836, 16288981, 911815, 10049700, 10574970, 11389679, 11557028, 11564694, 12824232, 14574404 Closed in the default model.

552. MAR05459
   glutamine [cytosol] + glycine [extracellular] <-> glutamine [extracellular] + glycine [cytosol]
   Genes: SLC7A5
   Evidence: PMID 14770309, 14770310

553. MAR05308
   glutamine [extracellular] + Na+ [extracellular] -> glutamine [cytosol] + Na+ [cytosol]
   Genes: SLC6A15 or SLC1A5 or SLC38A1 or SLC38A2 or SLC38A4 or SLC6A19 or SLC6A14
   Evidence: PMID 12845534, 10823827, 11452978, 15632147 Closed in the default model.

554. MAR05078
   glutamine [cytosol] -> glutamine [extracellular]
   Genes: (SLC7A8 and SLC3A2) or SLC7A2 or SLC7A5 or SLC36A1 or SLC7A1 or SLC43A1 or SLC7A7 or SLC7A3 or SLC43A2
   Evidence: PMID 12930836, 16288981, 911815, 10049700, 10574970, 11389679, 11557028, 11564694, 12824232, 14574404 Closed in the default model.

555. MAR05310
   glutamine [extracellular] + H+ [cytosol] + 2 Na+ [extracellular] -> glutamine [cytosol] + H+ [extracellular] + 2 Na+ [cytosol]
   Genes: SLC38A5 or SLC38A3

556. MAR05487
   glutamine [cytosol] + serine [extracellular] <-> glutamine [extracellular] + serine [cytosol]
   Genes: SLC7A5 or SLC7A10 or SLC3A2
   Evidence: PMID 14770309, 14770310

557. MAR05488
   glutamine [cytosol] + methionine [extracellular] <-> glutamine [extracellular] + methionine [cytosol]
   Genes: SLC7A5
   Evidence: PMID 14770309, 14770310

558. MAR05489
   glutamine [cytosol] + tryptophan [extracellular] <-> glutamine [extracellular] + tryptophan [cytosol]
   Genes: SLC7A5
   Evidence: PMID 14770309, 14770310

559. MAR05490
   glutamine [cytosol] + phenylalanine [extracellular] <-> glutamine [extracellular] + phenylalanine [cytosol]
   Genes: SLC7A5
   Evidence: PMID 14770309, 14770310

560. MAR05491
   glutamine [cytosol] + tyrosine [extracellular] <-> glutamine [extracellular] + tyrosine [cytosol]
   Genes: SLC7A5
   Evidence: PMID 14770309, 14770310

561. MAR05492
   cysteine [cytosol] + glutamine [extracellular] <-> cysteine [extracellular] + glutamine [cytosol]
   Genes: (SLC7A10 and SLC3A2) or (SLC7A5 and SLC3A2)
   Evidence: PMID 14770309, 14770310

562. MAR05084
   cysteine [extracellular] -> cysteine [cytosol]
   Genes: (SLC7A8 and SLC3A2) or SLC7A2 or SLC7A5 or SLC36A1 or SLC7A10 or SLC7A1 or SLC43A1 or SLC7A7 or SLC7A3 or SLC43A2
   Evidence: PMID 12930836, 16288981, 911815, 10049700, 10574970, 11389679, 11557028, 11564694, 12824232, 14574404 Closed in the default model.

563. MAR05465
   cysteine [cytosol] + glycine [extracellular] <-> cysteine [extracellular] + glycine [cytosol]
   Genes: (SLC7A8 and SLC3A2) or SLC7A5
   Evidence: PMID 14770309, 14770310

564. MAR05504
   cysteine [cytosol] + serine [extracellular] <-> cysteine [extracellular] + serine [cytosol]
   Genes: SLC7A5
   Evidence: PMID 14770309, 14770310

565. MAR05515
   cysteine [cytosol] + methionine [extracellular] <-> cysteine [extracellular] + methionine [cytosol]
   Genes: SLC7A5
   Evidence: PMID 14770309, 14770310

566. MAR05525
   cysteine [cytosol] + tryptophan [extracellular] <-> cysteine [extracellular] + tryptophan [cytosol]
   Genes: SLC7A5
   Evidence: PMID 14770309, 14770310

567. MAR05542
   cysteine [cytosol] + tyrosine [extracellular] <-> cysteine [extracellular] + tyrosine [cytosol]
   Genes: SLC7A5
   Evidence: PMID 14770309, 14770310

568. MAR05550
   cysteine [extracellular] + leucine [cytosol] -> cysteine [cytosol] + leucine [extracellular]
   Genes: SLC7A9 and SLC3A1
   Evidence: PMID 14770309, 14770310 Closed in the default model.

569. MAR05534
   cysteine [cytosol] + phenylalanine [extracellular] -> cysteine [extracellular] + phenylalanine [cytosol]
   Genes: SLC7A5 or ABCA1
   Evidence: PMID 14770309, 14770310 Closed in the default model.

570. MAR05551
   cysteine [cytosol] + proline [extracellular] <-> cysteine [extracellular] + proline [cytosol]
   Genes: SLC7A5
   Evidence: PMID 14770309, 14770310

571. MAR05552
   asparagine [cytosol] + cysteine [extracellular] <-> asparagine [extracellular] + cysteine [cytosol]
   Genes: SLC7A5
   Evidence: PMID 14770309, 14770310

572. MAR05088
   asparagine [extracellular] -> asparagine [cytosol]
   Genes: (SLC7A8 and SLC3A2) or SLC7A2 or SLC7A5 or SLC36A1 or SLC7A1 or SLC43A1 or SLC7A7 or SLC7A3 or SLC43A2
   Evidence: PMID 12930836, 16288981, 911815, 10049700, 10574970, 11389679, 11557028, 11564694, 12824232, 14574404 Closed in the default model.

573. MAR05468
   asparagine [cytosol] + glycine [extracellular] <-> asparagine [extracellular] + glycine [cytosol]
   Genes: SLC7A5
   Evidence: PMID 14770309, 14770310

574. MAR05311
   asparagine [extracellular] + Na+ [extracellular] -> asparagine [cytosol] + Na+ [cytosol]
   Genes: SLC6A15 or SLC38A1 or SLC38A2 or SLC38A4 or SLC6A14
   Evidence: PMID 12845534, 10823827, 11452978, 15632147 Closed in the default model.

575. MAR05495
   asparagine [cytosol] + glutamine [extracellular] <-> asparagine [extracellular] + glutamine [cytosol]
   Genes: SLC7A5
   Evidence: PMID 14770309, 14770310

576. MAR05313
   asparagine [extracellular] + H+ [cytosol] + 2 Na+ [extracellular] -> asparagine [cytosol] + H+ [extracellular] + 2 Na+ [cytosol]
   Genes: SLC38A5 or SLC38A3

577. MAR05507
   asparagine [cytosol] + serine [extracellular] <-> asparagine [extracellular] + serine [cytosol]
   Genes: SLC7A5
   Evidence: PMID 14770309, 14770310

578. MAR05518
   asparagine [cytosol] + methionine [extracellular] <-> asparagine [extracellular] + methionine [cytosol]
   Genes: SLC7A5
   Evidence: PMID 14770309, 14770310

579. MAR05545
   asparagine [cytosol] + tyrosine [extracellular] <-> asparagine [extracellular] + tyrosine [cytosol]
   Genes: SLC7A5
   Evidence: PMID 14770309, 14770310

580. MAR05558
   asparagine [cytosol] + leucine [extracellular] <-> asparagine [extracellular] + leucine [cytosol]
   Genes: SLC7A5
   Evidence: PMID 14770309, 14770310

581. MAR05563
   asparagine [cytosol] + proline [extracellular] <-> asparagine [extracellular] + proline [cytosol]
   Genes: SLC7A5
   Evidence: PMID 14770309, 14770310

582. MAR05568
   asparagine [cytosol] + valine [extracellular] <-> asparagine [extracellular] + valine [cytosol]
   Genes: SLC7A5
   Evidence: PMID 14770309, 14770310

583. MAR05569
   asparagine [cytosol] + threonine [extracellular] <-> asparagine [extracellular] + threonine [cytosol]
   Genes: SLC7A5
   Evidence: PMID 14770309, 14770310

584. MAR05570
   asparagine [cytosol] + homoserine [extracellular] <-> asparagine [extracellular] + homoserine [cytosol]
   Genes: SLC7A5
   Evidence: PMID 14770309, 14770310

585. MAR05571
   asparagine [cytosol] + isoleucine [extracellular] <-> asparagine [extracellular] + isoleucine [cytosol]
   Genes: SLC7A5
   Evidence: PMID 14770309, 14770310

586. MAR05752
   asparagine [extracellular] + glycine [cytosol] + Na+ [extracellular] -> asparagine [cytosol] + glycine [extracellular] + Na+ [cytosol]
   Genes: SLC7A6
   Evidence: PMID 14770309, 14770310

587. MAR05528
   asparagine [cytosol] + tryptophan [extracellular] -> asparagine [extracellular] + tryptophan [cytosol]
   Genes: SLC7A5 or ABCA1
   Evidence: PMID 14770309, 14770310 Closed in the default model.

588. MAR05754
   asparagine [extracellular] + glutamine [cytosol] + Na+ [extracellular] -> asparagine [cytosol] + glutamine [extracellular] + Na+ [cytosol]
   Genes: SLC7A6 or SLC1A5
   Evidence: PMID 14770309, 14770310

589. MAR05537
   asparagine [cytosol] + phenylalanine [extracellular] -> asparagine [extracellular] + phenylalanine [cytosol]
   Genes: SLC7A5 or ABCA1
   Evidence: PMID 14770309, 14770310 Closed in the default model.

590. MAR05755
   asparagine [extracellular] + Na+ [extracellular] + serine [cytosol] -> asparagine [cytosol] + Na+ [cytosol] + serine [extracellular]
   Genes: SLC7A6 or SLC1A5
   Evidence: PMID 14770309, 14770310

591. MAR05597
   asparagine [cytosol] + glycine [extracellular] + Na+ [extracellular] -> asparagine [extracellular] + glycine [cytosol] + Na+ [cytosol]
   Genes: SLC7A6 or SLC7A5
   Evidence: PMID 14770309, 14770310

592. MAR05756
   asparagine [extracellular] + methionine [cytosol] + Na+ [extracellular] -> asparagine [cytosol] + methionine [extracellular] + Na+ [cytosol]
   Genes: SLC7A6
   Evidence: PMID 14770309, 14770310

593. MAR05627
   asparagine [cytosol] + glutamine [extracellular] + Na+ [extracellular] -> asparagine [extracellular] + glutamine [cytosol] + Na+ [cytosol]
   Genes: SLC7A6 or SLC1A5
   Evidence: PMID 14770309, 14770310

594. MAR05757
   asparagine [extracellular] + Na+ [extracellular] + tryptophan [cytosol] -> asparagine [cytosol] + Na+ [cytosol] + tryptophan [extracellular]
   Genes: SLC7A6
   Evidence: PMID 14770309, 14770310

595. MAR05642
   asparagine [cytosol] + Na+ [extracellular] + serine [extracellular] -> asparagine [extracellular] + Na+ [cytosol] + serine [cytosol]
   Genes: SLC7A6 or SLC1A5
   Evidence: PMID 14770309, 14770310

596. MAR05758
   asparagine [extracellular] + Na+ [extracellular] + phenylalanine [cytosol] -> asparagine [cytosol] + Na+ [cytosol] + phenylalanine [extracellular]
   Genes: SLC7A6
   Evidence: PMID 14770309, 14770310

597. MAR05657
   asparagine [cytosol] + methionine [extracellular] + Na+ [extracellular] -> asparagine [extracellular] + methionine [cytosol] + Na+ [cytosol]
   Genes: SLC7A6 or SLC7A5
   Evidence: PMID 14770309, 14770310

598. MAR05759
   asparagine [extracellular] + Na+ [extracellular] + tyrosine [cytosol] -> asparagine [cytosol] + Na+ [cytosol] + tyrosine [extracellular]
   Genes: SLC7A6
   Evidence: PMID 14770309, 14770310

599. MAR05672
   asparagine [cytosol] + Na+ [extracellular] + tryptophan [extracellular] -> asparagine [extracellular] + Na+ [cytosol] + tryptophan [cytosol]
   Genes: SLC7A6 or SLC7A5
   Evidence: PMID 14770309, 14770310

600. MAR05760
   asparagine [extracellular] + cysteine [cytosol] + Na+ [extracellular] -> asparagine [cytosol] + cysteine [extracellular] + Na+ [cytosol]
   Genes: SLC7A6 or SLC1A5
   Evidence: PMID 14770309, 14770310

601. MAR05687
   asparagine [cytosol] + Na+ [extracellular] + phenylalanine [extracellular] -> asparagine [extracellular] + Na+ [cytosol] + phenylalanine [cytosol]
   Genes: SLC7A6
   Evidence: PMID 14770309, 14770310

602. MAR05761
   asparagine [extracellular] + leucine [cytosol] + Na+ [extracellular] -> asparagine [cytosol] + leucine [extracellular] + Na+ [cytosol]
   Genes: SLC7A6
   Evidence: PMID 14770309, 14770310

603. MAR05702
   asparagine [cytosol] + Na+ [extracellular] + tyrosine [extracellular] -> asparagine [extracellular] + Na+ [cytosol] + tyrosine [cytosol]
   Genes: SLC7A6
   Evidence: PMID 14770309, 14770310

604. MAR05762
   asparagine [extracellular] + Na+ [extracellular] + proline [cytosol] -> asparagine [cytosol] + Na+ [cytosol] + proline [extracellular]
   Genes: SLC7A6
   Evidence: PMID 14770309, 14770310

605. MAR05717
   asparagine [cytosol] + cysteine [extracellular] + Na+ [extracellular] -> asparagine [extracellular] + cysteine [cytosol] + Na+ [cytosol]
   Genes: SLC7A6 or SLC1A5 or SLC1A4
   Evidence: PMID 14770309, 14770310

606. MAR05763
   asparagine [extracellular] + Na+ [extracellular] + valine [cytosol] -> asparagine [cytosol] + Na+ [cytosol] + valine [extracellular]
   Genes: SLC7A6
   Evidence: PMID 14770309, 14770310

607. MAR05732
   asparagine [cytosol] + leucine [extracellular] + Na+ [extracellular] -> asparagine [extracellular] + leucine [cytosol] + Na+ [cytosol]
   Genes: SLC7A6
   Evidence: PMID 14770309, 14770310

608. MAR05764
   asparagine [extracellular] + Na+ [extracellular] + threonine [cytosol] -> asparagine [cytosol] + Na+ [cytosol] + threonine [extracellular]
   Genes: SLC7A6 or SLC1A5
   Evidence: PMID 14770309, 14770310

609. MAR05747
   asparagine [cytosol] + Na+ [extracellular] + proline [extracellular] -> asparagine [extracellular] + Na+ [cytosol] + proline [cytosol]
   Genes: SLC7A6
   Evidence: PMID 14770309, 14770310

610. MAR05765
   asparagine [extracellular] + homoserine [cytosol] + Na+ [extracellular] -> asparagine [cytosol] + homoserine [extracellular] + Na+ [cytosol]
   Genes: SLC7A6
   Evidence: PMID 14770309, 14770310

611. MAR05778
   asparagine [cytosol] + Na+ [extracellular] + valine [extracellular] -> asparagine [extracellular] + Na+ [cytosol] + valine [cytosol]
   Genes: SLC7A6
   Evidence: PMID 14770309, 14770310

612. MAR05766
   asparagine [extracellular] + isoleucine [cytosol] + Na+ [extracellular] -> asparagine [cytosol] + isoleucine [extracellular] + Na+ [cytosol]
   Genes: SLC7A6
   Evidence: PMID 14770309, 14770310

613. MAR05793
   asparagine [cytosol] + Na+ [extracellular] + threonine [extracellular] -> asparagine [extracellular] + Na+ [cytosol] + threonine [cytosol]
   Genes: SLC7A6 or SLC1A5
   Evidence: PMID 14770309, 14770310

614. MAR05882
   asparagine [extracellular] + lysine [cytosol] + Na+ [extracellular] -> asparagine [cytosol] + lysine [extracellular] + Na+ [cytosol]
   Genes: SLC7A6
   Evidence: PMID 14770309, 14770310

615. MAR05808
   asparagine [cytosol] + homoserine [extracellular] + Na+ [extracellular] -> asparagine [extracellular] + homoserine [cytosol] + Na+ [cytosol]
   Genes: SLC7A6
   Evidence: PMID 14770309, 14770310

616. MAR05884
   asparagine [extracellular] + Na+ [extracellular] + ornithine [cytosol] -> asparagine [cytosol] + Na+ [cytosol] + ornithine [extracellular]
   Genes: SLC7A6
   Evidence: PMID 14770309, 14770310

617. MAR05823
   asparagine [cytosol] + isoleucine [extracellular] + Na+ [extracellular] -> asparagine [extracellular] + isoleucine [cytosol] + Na+ [cytosol]
   Genes: SLC7A6
   Evidence: PMID 14770309, 14770310

618. MAR05885
   asparagine [extracellular] + histidine [cytosol] + Na+ [extracellular] -> asparagine [cytosol] + histidine [extracellular] + Na+ [cytosol]
   Genes: SLC7A6
   Evidence: PMID 14770309, 14770310

619. MAR05918
   asparagine [cytosol] + lysine [extracellular] -> asparagine [extracellular] + lysine [cytosol]
   Genes: SLC7A9 and SLC7A6 and SLC3A1
   Evidence: PMID 14770309, 14770310

620. MAR05886
   asparagine [extracellular] + citrulline [cytosol] + Na+ [extracellular] -> asparagine [cytosol] + citrulline [extracellular] + Na+ [cytosol]
   Genes: SLC7A6
   Evidence: PMID 14770309, 14770310

621. MAR05950
   asparagine [cytosol] + ornithine [extracellular] -> asparagine [extracellular] + ornithine [cytosol]
   Genes: SLC7A9 and SLC7A6 and SLC3A1
   Evidence: PMID 14770309, 14770310

622. MAR06382
   asparagine [extracellular] + H+ [cytosol] + Na+ [extracellular] -> asparagine [cytosol] + H+ [extracellular] + Na+ [cytosol]
   Genes: SLC38A5 or SLC38A1 or SLC38A2 or SLC38A4 or SLC6A14
   Evidence: PMID 12845534 Closed in the default model.

623. MAR05966
   asparagine [cytosol] + histidine [extracellular] -> asparagine [extracellular] + histidine [cytosol]
   Genes: SLC7A9 and SLC7A6 and SLC3A1
   Evidence: PMID 14770309, 14770310

624. Transport of L-Asparagine by Atb0 Transporter
   asparagine [extracellular] + chloride [extracellular] + 2 Na+ [extracellular] -> asparagine [cytosol] + chloride [cytosol] + 2 Na+ [cytosol]
   Genes: SLC6A14
   Evidence: PMID 18195088 Closed in the default model.

625. MAR05982
   asparagine [cytosol] + citrulline [extracellular] -> asparagine [extracellular] + citrulline [cytosol]
   Genes: SLC7A9 and SLC7A6 and SLC3A1
   Evidence: PMID 14770309, 14770310

626. Asparagine Transport by B0At3
   asparagine [extracellular] + chloride [extracellular] + Na+ [extracellular] -> asparagine [cytosol] + chloride [cytosol] + Na+ [cytosol]
   Genes: CLTRN and SLC6A18 Closed in the default model.

627. MAR05096
   asparagine [cytosol] -> asparagine [mitochondria]
   Evidence: PMID 11452978 Closed in the default model.

628. MAR04849
   citrulline [cytosol] -> citrulline [extracellular]
   Genes: SLC7A2
   Evidence: PMID 14770310, 11004451, 15465786, 16082501, 17466261, 7718542, 10049700, 10072483, 10391915, 10574970, 11311135, 11389679, 11557028, 11564694, 11742812, 11827462, 12117417, 12824232, 14574404, 7690540, 9751058, 9759917, 12883891, 16288981, 1904693, 4424190, 6432599, 9868191 Closed in the default model.

629. MAR04995
   citrulline [extracellular] + H+ [extracellular] + ornithine [cytosol] -> citrulline [cytosol] + H+ [cytosol] + ornithine [extracellular]
   Evidence: PMID 14770309, 14770310 Closed in the default model.

630. MAR05581
   citrulline [cytosol] + lysine [extracellular] <-> citrulline [extracellular] + lysine [cytosol]
   Genes: SLC7A6 or SLC7A5
   Evidence: PMID 14770309, 14770310

631. MAR05586
   citrulline [cytosol] + histidine [extracellular] <-> citrulline [extracellular] + histidine [cytosol]
   Genes: SLC7A6 or SLC7A5
   Evidence: PMID 14770309, 14770310

632. MAR05971
   citrulline [extracellular] + glycine [cytosol] -> citrulline [cytosol] + glycine [extracellular]
   Genes: SLC7A9 and SLC7A6 and SLC3A1
   Evidence: PMID 14770309, 14770310

633. MAR05831
   citrulline [cytosol] + glycine [extracellular] + Na+ [extracellular] -> citrulline [extracellular] + glycine [cytosol] + Na+ [cytosol]
   Genes: SLC7A6
   Evidence: PMID 14770309, 14770310

634. MAR05973
   citrulline [extracellular] + glutamine [cytosol] -> citrulline [cytosol] + glutamine [extracellular]
   Genes: SLC7A9 and SLC7A6 and SLC3A1
   Evidence: PMID 14770309, 14770310

635. MAR05841
   citrulline [cytosol] + glutamine [extracellular] + Na+ [extracellular] -> citrulline [extracellular] + glutamine [cytosol] + Na+ [cytosol]
   Genes: SLC7A6
   Evidence: PMID 14770309, 14770310

636. MAR05974
   citrulline [extracellular] + serine [cytosol] -> citrulline [cytosol] + serine [extracellular]
   Genes: SLC7A9 and SLC7A6 and SLC3A1
   Evidence: PMID 14770309, 14770310

637. MAR05846
   citrulline [cytosol] + Na+ [extracellular] + serine [extracellular] -> citrulline [extracellular] + Na+ [cytosol] + serine [cytosol]
   Genes: SLC7A6
   Evidence: PMID 14770309, 14770310

638. MAR05975
   citrulline [extracellular] + methionine [cytosol] -> citrulline [cytosol] + methionine [extracellular]
   Genes: SLC7A9 and SLC7A6 and SLC3A1
   Evidence: PMID 14770309, 14770310

639. MAR05851
   citrulline [cytosol] + methionine [extracellular] + Na+ [extracellular] -> citrulline [extracellular] + methionine [cytosol] + Na+ [cytosol]
   Genes: SLC7A6
   Evidence: PMID 14770309, 14770310

640. MAR05976
   citrulline [extracellular] + tryptophan [cytosol] -> citrulline [cytosol] + tryptophan [extracellular]
   Genes: SLC7A9 and SLC7A6 and SLC3A1
   Evidence: PMID 14770309, 14770310

641. MAR05856
   citrulline [cytosol] + Na+ [extracellular] + tryptophan [extracellular] -> citrulline [extracellular] + Na+ [cytosol] + tryptophan [cytosol]
   Genes: SLC7A6
   Evidence: PMID 14770309, 14770310

642. MAR05977
   citrulline [extracellular] + phenylalanine [cytosol] -> citrulline [cytosol] + phenylalanine [extracellular]
   Genes: SLC7A9 and SLC7A6 and SLC3A1
   Evidence: PMID 14770309, 14770310

643. MAR05861
   citrulline [cytosol] + Na+ [extracellular] + phenylalanine [extracellular] -> citrulline [extracellular] + Na+ [cytosol] + phenylalanine [cytosol]
   Genes: SLC7A6
   Evidence: PMID 14770309, 14770310

644. MAR05978
   citrulline [extracellular] + tyrosine [cytosol] -> citrulline [cytosol] + tyrosine [extracellular]
   Genes: SLC7A9 and SLC7A6 and SLC3A1
   Evidence: PMID 14770309, 14770310

645. MAR05866
   citrulline [cytosol] + Na+ [extracellular] + tyrosine [extracellular] -> citrulline [extracellular] + Na+ [cytosol] + tyrosine [cytosol]
   Genes: SLC7A6
   Evidence: PMID 14770309, 14770310

646. MAR05979
   citrulline [extracellular] + cysteine [cytosol] -> citrulline [cytosol] + cysteine [extracellular]
   Genes: SLC7A9 and SLC7A6 and SLC3A1
   Evidence: PMID 14770309, 14770310

647. MAR05871
   citrulline [cytosol] + cysteine [extracellular] + Na+ [extracellular] -> citrulline [extracellular] + cysteine [cytosol] + Na+ [cytosol]
   Genes: SLC7A6
   Evidence: PMID 14770309, 14770310

648. MAR05980
   citrulline [extracellular] + leucine [cytosol] -> citrulline [cytosol] + leucine [extracellular]
   Genes: SLC7A9 and SLC7A6 and SLC3A1
   Evidence: PMID 14770309, 14770310

649. MAR05876
   citrulline [cytosol] + leucine [extracellular] + Na+ [extracellular] -> citrulline [extracellular] + leucine [cytosol] + Na+ [cytosol]
   Genes: SLC7A6
   Evidence: PMID 14770309, 14770310

650. MAR05981
   citrulline [extracellular] + proline [cytosol] -> citrulline [cytosol] + proline [extracellular]
   Genes: SLC7A9 and SLC7A6 and SLC3A1
   Evidence: PMID 14770309, 14770310

651. MAR05881
   citrulline [cytosol] + Na+ [extracellular] + proline [extracellular] -> citrulline [extracellular] + Na+ [cytosol] + proline [cytosol]
   Genes: SLC7A6
   Evidence: PMID 14770309, 14770310

652. MAR05983
   citrulline [extracellular] + valine [cytosol] -> citrulline [cytosol] + valine [extracellular]
   Genes: SLC7A9 and SLC7A6 and SLC3A1
   Evidence: PMID 14770309, 14770310

653. MAR05891
   citrulline [cytosol] + Na+ [extracellular] + valine [extracellular] -> citrulline [extracellular] + Na+ [cytosol] + valine [cytosol]
   Genes: SLC7A6
   Evidence: PMID 14770309, 14770310

654. MAR05984
   citrulline [extracellular] + threonine [cytosol] -> citrulline [cytosol] + threonine [extracellular]
   Genes: SLC7A9 and SLC7A6 and SLC3A1
   Evidence: PMID 14770309, 14770310

655. MAR05896
   citrulline [cytosol] + Na+ [extracellular] + threonine [extracellular] -> citrulline [extracellular] + Na+ [cytosol] + threonine [cytosol]
   Genes: SLC7A6
   Evidence: PMID 14770309, 14770310

656. MAR05985
   citrulline [extracellular] + homoserine [cytosol] -> citrulline [cytosol] + homoserine [extracellular]
   Genes: SLC7A9 and SLC7A6 and SLC3A1
   Evidence: PMID 14770309, 14770310

657. MAR05901
   citrulline [cytosol] + homoserine [extracellular] + Na+ [extracellular] -> citrulline [extracellular] + homoserine [cytosol] + Na+ [cytosol]
   Genes: SLC7A6
   Evidence: PMID 14770309, 14770310

658. MAR05986
   citrulline [extracellular] + isoleucine [cytosol] -> citrulline [cytosol] + isoleucine [extracellular]
   Genes: SLC7A9 and SLC7A6 and SLC3A1
   Evidence: PMID 14770309, 14770310

659. MAR05906
   citrulline [cytosol] + isoleucine [extracellular] + Na+ [extracellular] -> citrulline [extracellular] + isoleucine [cytosol] + Na+ [cytosol]
   Genes: SLC7A6
   Evidence: PMID 14770309, 14770310

660. MAR05092
   isoleucine [cytosol] -> isoleucine [extracellular]
   Genes: (SLC7A8 and SLC3A2) or SLC7A2 or SLC7A5 or SLC36A1 or SLC7A1 or SLC43A1 or SLC7A7 or SLC7A3 or SLC43A2
   Evidence: PMID 12930836, 16288981, 911815, 10049700, 10574970, 11389679, 11557028, 11564694, 12824232, 14574404 Closed in the default model.

661. MAR05316
   isoleucine [extracellular] + Na+ [extracellular] -> isoleucine [cytosol] + Na+ [cytosol]
   Genes: SLC6A15 or SLC6A19 or SLC6A14
   Evidence: PMID 12930836, 17322374 Closed in the default model.

662. MAR05472
   glycine [cytosol] + isoleucine [extracellular] <-> glycine [extracellular] + isoleucine [cytosol]
   Genes: SLC7A5
   Evidence: PMID 14770309, 14770310

663. MAR05320
   glycine [extracellular] + Na+ [extracellular] -> glycine [cytosol] + Na+ [cytosol]
   Genes: SLC38A1 or SLC38A2 or SLC38A4 or SLC6A19 or SLC6A14
   Evidence: PMID 12845534, 10823827, 11452978, 15632147 Closed in the default model.

664. MAR05460
   glycine [cytosol] + serine [extracellular] <-> glycine [extracellular] + serine [cytosol]
   Genes: SLC7A5 or SLC7A10 or SLC3A2
   Evidence: PMID 14770309, 14770310

665. MAR05462
   glycine [cytosol] + tryptophan [extracellular] <-> glycine [extracellular] + tryptophan [cytosol]
   Genes: SLC7A5
   Evidence: PMID 14770309, 14770310

666. MAR05463
   glycine [cytosol] + phenylalanine [extracellular] <-> glycine [extracellular] + phenylalanine [cytosol]
   Genes: SLC7A5
   Evidence: PMID 14770309, 14770310

667. MAR05464
   glycine [cytosol] + tyrosine [extracellular] <-> glycine [extracellular] + tyrosine [cytosol]
   Genes: SLC7A5
   Evidence: PMID 14770309, 14770310

668. MAR05466
   glycine [cytosol] + leucine [extracellular] <-> glycine [extracellular] + leucine [cytosol]
   Genes: SLC7A5
   Evidence: PMID 14770309, 14770310

669. MAR05467
   glycine [cytosol] + proline [extracellular] <-> glycine [extracellular] + proline [cytosol]
   Genes: SLC7A5
   Evidence: PMID 14770309, 14770310

670. MAR05469
   glycine [cytosol] + valine [extracellular] <-> glycine [extracellular] + valine [cytosol]
   Genes: SLC7A5
   Evidence: PMID 14770309, 14770310

671. MAR05470
   glycine [cytosol] + threonine [extracellular] <-> glycine [extracellular] + threonine [cytosol]
   Genes: SLC7A5 or SLC7A10 or SLC3A2
   Evidence: PMID 14770309, 14770310

672. MAR05471
   glycine [cytosol] + homoserine [extracellular] <-> glycine [extracellular] + homoserine [cytosol]
   Genes: SLC7A5
   Evidence: PMID 14770309, 14770310

673. MAR05588
   glutamine [cytosol] + glycine [extracellular] + Na+ [extracellular] -> glutamine [extracellular] + glycine [cytosol] + Na+ [cytosol]
   Genes: SLC7A6 or SLC7A5
   Evidence: PMID 14770309, 14770310

674. MAR05493
   glutamine [cytosol] + leucine [extracellular] <-> glutamine [extracellular] + leucine [cytosol]
   Genes: SLC7A5
   Evidence: PMID 14770309, 14770310

675. MAR05494
   glutamine [cytosol] + proline [extracellular] <-> glutamine [extracellular] + proline [cytosol]
   Genes: SLC7A5
   Evidence: PMID 14770309, 14770310

676. MAR05496
   glutamine [cytosol] + valine [extracellular] <-> glutamine [extracellular] + valine [cytosol]
   Genes: SLC7A5
   Evidence: PMID 14770309, 14770310

677. MAR05497
   glutamine [cytosol] + threonine [extracellular] <-> glutamine [extracellular] + threonine [cytosol]
   Genes: SLC7A5 or SLC7A10 or SLC3A2
   Evidence: PMID 14770309, 14770310

678. MAR05498
   glutamine [cytosol] + homoserine [extracellular] <-> glutamine [extracellular] + homoserine [cytosol]
   Genes: SLC7A5
   Evidence: PMID 14770309, 14770310

679. MAR05499
   glutamine [cytosol] + isoleucine [extracellular] <-> glutamine [extracellular] + isoleucine [cytosol]
   Genes: SLC7A5
   Evidence: PMID 14770309, 14770310

680. MAR05617
   glutamine [extracellular] + glycine [cytosol] + Na+ [extracellular] -> glutamine [cytosol] + glycine [extracellular] + Na+ [cytosol]
   Genes: SLC7A6 or SLC7A5
   Evidence: PMID 14770309, 14770310